Fructose and mannose metabolism in Gardnerella vaginalis
Subsystem of 2702.463 (emmamglass/bacterialvaginosis_interactions), a genome-scale metabolic model of Gardnerella vaginalis. It holds 8 reactions and 8 genes.
The model file names no subsystems; reactions are grouped by the subsystem or pathway that their identifiers have in BiGG, VMH, KEGG or MetaCyc, so a group may be only a fragment of its pathway.
Gene identifiers with a prefix, such as hea:HL652_03140, appear to be sequence matches in KEGG and can belong to other species.

1. D-Mannose 6-phosphate 1,6-phosphomutase, EC 5.4.2.8
   D-Mannose1-phosphate <-> D-mannose-6-phosphate  (cytosol)
   Genes: hea:HL652_03140

2. L-fucose:NAD+ 1-oxidoreductase, EC 1.1.1.122
   L-Fucose + NAD <-> L-Fucono-1,5-lactone + NADH + H+  (cytosol)
   Genes: gvg:HMPREF0421_20694

3. L-Fuculose-1-Phosphate Lactaldehyde-Lyase, EC 4.1.2.17
   L-Fuculose1-phosphate <-> Glycerone-phosphate + L-Lactaldehyde  (cytosol)
   Genes: rpne:NCTC8284_00979

4. D-Fructose 1-phosphate D-glyceraldehyde-3-phosphate-lyase, EC 4.1.2.13
   D-fructose-1-phosphate <-> D-Glyceraldehyde + Glycerone-phosphate  (cytosol)
   Genes: gvg:HMPREF0421_20056

5. L-Fuconate hydro-lyase, EC 4.2.1.68
   L-Fuconate -> 2-Dehydro-3-deoxy-L-fuconate + H2O  (cytosol)
   Genes: gvg:HMPREF0421_20695

6. alpha-D-Glucose aldose-ketose-isomerase, EC 5.3.1.5
   ALPHA-D-GLUCOSE <-> D-Fructose  (cytosol)
   Genes: bad:BAD_0422

7. ATP:D-fructose 6-phosphotransferase, EC 2.7.1.1, 2.7.1.4
   ATP + D-Fructose <-> ADP + H+ + 6-O-phosphonato-beta-D-fructofuranose  (cytosol)
   Genes: gvh:HMPREF9231_0350

8. Mannose-1-Phosphate Guanylyltransferase, EC 2.7.7.13
   GTP + D-Mannose1-phosphate -> GDP-mannose + PPi  (cytosol)
   Genes: ful:C4N20_04100

Genes: hea:HL652_03140, gvg:HMPREF0421_20694, rpne:NCTC8284_00979, gvh:HMPREF9231_0350, gvg:HMPREF0421_20695, bad:BAD_0422, ful:C4N20_04100, gvg:HMPREF0421_20056